KBase model GCF_000016765.1: Thiamine metabolism
Organism: Rhizorhabdus wittichii RW1
5 reactions and 4 genes.
The model file names no subsystems; reactions are grouped by the subsystem or pathway that their identifiers have in BiGG, VMH, KEGG or MetaCyc, so a group may be only a fragment of its pathway.

1. ATP:4-amino-5-hydroxymethyl-2-methylpyrimidine 5-phosphotransferase, EC 2.7.1.49
   ATP + Toxopyrimidine ⇌ ADP + H+ + 4-Amino-5-phosphomethyl-2-methylpyrimidine  (cytosol)
   Genes: SWIT_RS00415

2. ATP:4-amino-2-methyl-5-phosphomethylpyrimidine phosphotransferase, EC 2.7.4.7
   ATP + H+ + 4-Amino-5-phosphomethyl-2-methylpyrimidine ⇌ ADP + 4-Amino-2-methyl-5-diphosphomethylpyrimidine  (cytosol)
   Genes: SWIT_RS00415

3. 2-methyl-4-amino-5-hydroxymethylpyrimidine-diphosphate:4-methyl-5-(2-phosphoethyl)-thiazole 2-methyl-4-aminopyridine-5-methenyltransferase, EC 2.5.1.3
   4-Methyl-5--2-phosphoethyl-thiazole + 4-Amino-2-methyl-5-diphosphomethylpyrimidine ⇌ PPi + Thiamine phosphate  (cytosol)
   Genes: SWIT_RS15920

4. ATP:thiamin-phosphate phosphotransferase, EC 2.7.4.16
   ATP + H+ + Thiamine phosphate ⇌ ADP + TPP  (cytosol)
   Genes: SWIT_RS14040

5. 1-Deoxy-D-xylulose-5-phosphate pyruvate-lyase (carboxylating), EC 2.2.1.7
   Pyruvate + H+ + Glyceraldehyde3-phosphate → CO2 + 1-deoxy-D-xylulose5-phosphate  (cytosol)
   Genes: SWIT_RS07395

Genes: SWIT_RS15920, SWIT_RS00415, SWIT_RS07395, SWIT_RS14040